Bisphenol degradation in Salmonella choleraesuis (strain SC-B67)
Subsystem of Path2Models BMID000000140449, a genome-scale metabolic model of Salmonella choleraesuis (strain SC-B67). It holds 1 reaction and 1 gene.
The model assigns no subsystems; reactions are grouped by the KEGG pathway of their KEGG reaction, so a group may be only a fragment of its pathway. Arrows are two-way because the pipeline did not curate directions.

- H(+) + 4-hydroxybenzoate + hydroquinone <-> 4-Hydroxyphenyl-4-hydroxybenzoate + H2O in the intracellular. R09105 (EC 3.1.1.-), encoded by SC0532.